One carbon pool by folate in an organism or community that the file does not name
Subsystem of bin20.fa_assembly.RAST.mdl (vicru93/Community-scale-metabolic-modelling-in-AD), a genome-scale metabolic model of an organism or community that the file does not name. It holds 8 reactions and 8 genes.
The model file names no subsystems; reactions are grouped by the subsystem or pathway that their identifiers have in BiGG, VMH, KEGG or MetaCyc, so a group may be only a fragment of its pathway.

1. 5-methyltetrahydrofolate:NADP+ oxidoreductase, EC 1.5.1.20
   NADP + 5-Methyltetrahydrofolate <-> NADPH + H+ + 5-10-Methylenetetrahydrofolate  (cytosol)
   Genes: bin20.fa_assembly.RAST.CDS.2840 and bin20.fa_assembly.RAST.CDS.2840_mRNA

2. 5,10-methylenetetrahydrofolate:NADP+ oxidoreductase, EC 1.5.1.5
   NADP + 5-10-Methylenetetrahydrofolate <-> NADPH + 5-10-Methenyltetrahydrofolate  (cytosol)
   Genes: bin20.fa_assembly.RAST.CDS.2836

3. 5,10-Methenyltetrahydrofolate 5-hydrolase(decyclizing), EC 3.5.4.9
   H2O + 5-10-Methenyltetrahydrofolate <-> H+ + 10-Formyltetrahydrofolate  (cytosol)
   Genes: bin20.fa_assembly.RAST.CDS.2836

4. rxn03005, EC 2.1.2.2
   2 H+ + Tetrahydrofolate + N-Formyl-GAR <-> H2O + 5-10-Methenyltetrahydrofolate + GAR  (cytosol)
   Genes: bin20.fa_assembly.RAST.CDS.2833_mRNA and bin20.fa_assembly.RAST.CDS.2833

5. S-Aminomethyldihydrolipoylprotein:(6S)-tetrahydrofolate aminomethyltransferase (ammonia-forming), EC 2.1.2.10
   H2O + 5-10-Methenyltetrahydrofolate <-> H+ + 5-Formyltetrahydrofolate  (cytosol)
   Genes: bin20.fa_assembly.RAST.CDS.2835 and bin20.fa_assembly.RAST.CDS.2835_mRNA

6. 5-methyltetrahydrofolate:NAD+ oxidoreductase, EC 1.5.1.20
   NAD + 5-Methyltetrahydrofolate <-> NADH + H+ + 5-10-Methylenetetrahydrofolate  (cytosol)
   Genes: bin20.fa_assembly.RAST.CDS.2840 and bin20.fa_assembly.RAST.CDS.2840_mRNA

7. 5,6,7,8-Tetrahydrofolate:NADP+ oxidoreductase, EC 1.5.1.3
   NADP + Tetrahydrofolate <-> NADPH + H+ + Dihydrofolate  (cytosol)
   Genes: bin20.fa_assembly.RAST.CDS.2838

8. Dihydrofolate:NADP+ oxidoreductase, EC 1.5.1.3
   NADP + Dihydrofolate <-> NADPH + H+ + Folate  (cytosol)
   Genes: bin20.fa_assembly.RAST.CDS.2838

Genes: bin20.fa_assembly.RAST.CDS.2840, bin20.fa_assembly.RAST.CDS.2840_mRNA, bin20.fa_assembly.RAST.CDS.2836, bin20.fa_assembly.RAST.CDS.2833_mRNA, bin20.fa_assembly.RAST.CDS.2833, bin20.fa_assembly.RAST.CDS.2835, bin20.fa_assembly.RAST.CDS.2835_mRNA, bin20.fa_assembly.RAST.CDS.2838